AGORA2 Ruminococcaceae nov ERR1022409: Cholesterol metabolism
Organism: Ruminococcaceae nov ERR1022409
4 reactions and 3 genes.

reaction | equation | compartment | EC | gene rule | PMID
DMATT: Dimethylallyltranstransferase | Dimethylallyl diphosphate + Isopentenyl diphosphate → Geranyl diphosphate + Diphosphate | cytosol | 2.5.1.1 | unknown genes and ERR1022409.contigs.RAST.CDS.2620 and unknown gene | -
GRTT: Geranyltranstransferase | Geranyl diphosphate + Isopentenyl diphosphate → Farnesyl diphosphate + Diphosphate | cytosol | 2.5.1.10 | unknown gene and ERR1022409.contigs.RAST.CDS.2620 and unknown genes | -
FRTT: Farnesyltranstransferase | Farnesyl diphosphate + Isopentenyl diphosphate → 2-trans,6-trans,10-trans-geranylgeranyl diphosphate(3-) + Diphosphate | cytosol | 2.5.1.29 | ERR1022409.contigs.RAST.CDS.1297 | -
FT: Farnesyltranstransferase (Trans, Trans, Cis-Geranylgeranyl Diphosphate-Generating) | Farnesyl diphosphate + Isopentenyl diphosphate → Diphosphate + trans,trans,cis-Geranylgeranyl diphosphate | cytosol | 2.5.1.- | ERR1022409.contigs.RAST.CDS.431 | -